SRR9220221.asm1 (Gibbons-Lab/2021_microbiome_course_data): Fatty acid activation
Organism: an organism or community that the file does not name
7 reactions and 6 genes.
The model file names no subsystems; reactions are grouped by the subsystem or pathway that their identifiers have in BiGG, VMH, KEGG or MetaCyc, so a group may be only a fragment of its pathway.

1. Fatty acid  CoA ligase  hexadecanoate (FACOAL160), EC 6.2.1.3
   ATP + CoA + Hexadecanoate (n-C16:0) => AMP + Palmitoyl-CoA (n-C16:0CoA) + Diphosphate  (cytosol)
   Genes: k141_103_112 or k141_103_6 or k141_10_18 or k141_169_13 or k141_174_22

2. Fatty acid  CoA ligase  hexadecenoate (FACOAL161)
   ATP + CoA + Hexadecenoate (n-C16:1) => AMP + Hexadecenoyl-CoA (n-C16:1CoA) + Diphosphate  (cytosol)
   Genes: k141_103_112 or k141_103_6 or k141_10_18 or k141_169_13 or k141_174_22

3. Fatty acid  CoA ligase  octadecanoate (FACOAL180), EC 6.2.1.3
   ATP + CoA + Octadecanoate (n-C18:0) => AMP + Diphosphate + Stearoyl-CoA (n-C18:0CoA)  (cytosol)
   Genes: k141_103_112 or k141_10_18 or k141_169_13 or k141_174_22

4. Fatty acid  CoA ligase  octadecenoate (FACOAL181)
   ATP + CoA + Octadecenoate (n-C18:1) => AMP + Octadecenoyl-CoA (n-C18:1CoA) + Diphosphate  (cytosol)
   Genes: k141_103_112 or k141_103_6 or k141_10_18 or k141_169_13 or k141_174_22 or k141_225_9

5. Fatty-acid--CoA ligase (FACOAL1812)
   ATP + CoA + Vaccenic acid => AMP + Diphosphate + Vaccenyl coenzyme A  (cytosol)
   Genes: k141_103_112

6. Linoleic acid:CoA ligase (AMP-forming) (FACOAL1821), EC 6.2.1.3
   ATP + CoA + Linoleic acid (all cis C18:2) n-6 => AMP + Linoleic coenzyme A + Diphosphate  (cytosol)
   Genes: k141_103_112 or k141_10_18 or k141_169_13 or k141_174_22

7. Fatty-acid--CoA ligase (octanoate) (FACOAL80), EC 6.2.1.3
   ATP + CoA + Octanoate (n-C8:0) => AMP + Octanoyl-CoA (n-C8:0CoA) + Diphosphate  (cytosol)
   Genes: k141_103_112 or k141_10_18 or k141_169_13 or k141_174_22

Genes: k141_103_112, k141_103_6, k141_10_18, k141_169_13, k141_174_22, k141_225_9